Riboflavin metabolism in Shigella flexneri 5 str. 8401
Subsystem of Shigella flexneri 5 str. 8401_GCF_000013585.1.seed (wupeng1998/PEAR), a genome-scale metabolic model of Shigella flexneri 5 str. 8401. It holds 10 reactions and 8 genes.
The model file names no subsystems; reactions are grouped by the subsystem or pathway that their identifiers have in BiGG, VMH, KEGG or MetaCyc, so a group may be only a fragment of its pathway.

reaction | equation | compartment | EC | gene rule | PMID
D-ribulose 5-phosphate formate-lyase (L-3,4-dihydroxybutan-2-one 4-phosphate-forming) | D-Ribulose5-phosphate => Formate + H+ + 3-4-dihydroxy-2-butanone4-phosphate | cytosol | 4.1.99.12 | WP_001076997.1 | -
5-amino-6-(D-ribitylamino)uracil butanedionetransferase | 4--1-D-Ribitylamino-5-aminouracil + 3-4-dihydroxy-2-butanone4-phosphate => 2 H2O + Phosphate + H+ + 6-7-Dimethyl-8--1-D-ribityllumazine | cytosol | 2.5.1.78 | WP_001021161.1 | -
6,7-Dimethyl-8-(1-D-ribityl)lumazine:6,7-dimethyl-8-(1-D-ribityl)lumazine 2,3-butanediyltransferase | H+ + 2 6-7-Dimethyl-8--1-D-ribityllumazine => Riboflavin + 4--1-D-Ribitylamino-5-aminouracil | cytosol | 2.5.1.9 | WP_000493947.1 | -
ATP:riboflavin 5'-phosphotransferase | ATP + Riboflavin => ADP + FMN + H+ | cytosol | 2.7.1.26 | WP_000767329.1 | -
ATP:FMN adenylyltransferase | ATP + FMN => PPi + FAD | cytosol | 2.7.7.2 | WP_000767329.1 | -
GTP 7,8-8,9-dihydrolase (diphosphate-forming) | 3 H2O + GTP => PPi + Formate + 3 H+ + 2,5-Diamino-6-(5'-phosphoribosylamino)-4-pyrimidineone | cytosol | 3.5.4.25 | WP_001176295.1 | -
2,5-Diamino-6-hydroxy-4-(5-phosphoribosylamino)-pyrimidine 2-aminohydrolase | H2O + H+ + 2,5-Diamino-6-(5'-phosphoribosylamino)-4-pyrimidineone => NH3 + 5-Amino-6--5-phosphoribosylaminouracil | cytosol | 3.5.4.26 | WP_001150448.1 | -
5-amino-6-(5-phosphoribitylamino)uracil:NADP+ 1'-oxidoreductase | NADP + 5-Amino-6--5-phosphoribitylaminouracil <=> NADPH + H+ + 5-Amino-6--5-phosphoribosylaminouracil | cytosol | 1.1.1.193 | WP_001150448.1 | -
2,5-diamino-6-ribitylamino-4(3H)-pyrimidinone 5'-phosphate deaminase | H2O + H+ + 2,5-diamino-6-ribitylamino-4(3H)-pyrimidinone 5'-phosphate => NH3 + 5-Amino-6--5-phosphoribitylaminouracil | cytosol | 3.5.4.- | WP_001150448.1 | -
pyrimidine phosphatase | H2O + 5-Amino-6--5-phosphoribitylaminouracil => Phosphate + 4--1-D-Ribitylamino-5-aminouracil | cytosol | 3.1.3.-, 3.1.3.104 | WP_000023562.1 or WP_001213584.1 | -

Genes: WP_001076997.1, WP_001176295.1, WP_000023562.1, WP_001213584.1, WP_000767329.1, WP_001021161.1, WP_000493947.1, WP_001150448.1